# DNA replication - Enterococcus faecalis ATCC 29212
KEGG pathway efq03030
Organism: Enterococcus faecalis ATCC 29212 (Prokaryotes > Bacteria > Bacilli > Enterococcus)
The steps and any description are KEGG's general ones. This genome's genes are matched to them by orthology.
Class: Genetic Information Processing > Replication and repair

A complex network of interacting proteins and enzymes is required for DNA replication. Generally, DNA replication follows a multistep enzymatic pathway. At the DNA replication fork, a DNA helicase (DnaB or MCM complex) precedes the DNA synthetic machinery and unwinds the duplex parental DNA in cooperation with the SSB or RPA. On the leading strand, replication occurs continuously in a 5 to 3 direction, whereas on the lagging strand, DNA replication occurs discontinuously by synthesis and joining of short Okazaki fragments. In prokaryotes, the leading strand replication apparatus consists of a DNA polymerase (pol III core), a sliding clamp (beta), and a clamp loader (gamma delta complex). The DNA primase (DnaG) is needed to form RNA primers. Normally, during replication of the lagging-strand DNA template, an RNA primer is removed either by an RNase H or by the 5 to 3 exonuclease activity of DNA pol I, and the DNA ligase joins the Okazaki fragments. In eukaryotes, three DNA polymerases (alpha, delta, and epsilon) have been identified. DNA primase forms a permanent complex with DNA polymerase alpha. PCNA and RFC function as a clamp and a clamp loader. FEN 1 and RNase H1 remove the RNA from the Okazaki fragments and DNA ligase I joins the DNA.

Genes:
* DR75_1431: exonuclease, DNA polymerase III, epsilon subunit family domain protein [K02342; EC 2.7.7.7]
* dnaE (DR75_103): DNA polymerase III, alpha subunit [K02337; EC 2.7.7.7]
* polC (DR75_1108): DNA polymerase III, alpha subunit, Gram-positive type [K03763; EC 2.7.7.7]
* dnaX (DR75_1472): DNA polymerase III, subunit gamma and tau [K02343; EC 2.7.7.7]
* holB (DR75_1455): DNA polymerase III, delta' subunit [K02341; EC 2.7.7.7]
* dnaN (DR75_2053): DNA polymerase III, beta subunit [K02338; EC 2.7.7.7]
* dnaB (DR75_2063): replicative DNA helicase [K02314; EC 5.6.2.3]
* dnaG (DR75_527): DNA primase [K02316; EC 2.7.7.101]
* ssb (DR75_1530): single-stranded DNA-binding family protein [K03111]
* ssb (DR75_2059): single-stranded DNA-binding family protein [K03111]
* ssb (DR75_2933): single-stranded DNA-binding family protein [K03111]
* ssb (DR75_3003): single-stranded DNA-binding family protein [K03111]
* rnhA (DR75_727): 14.7 kDa ribonuclease H-like protein [K03469; EC 3.1.26.4]
* DR75_652: ribonuclease HII family protein [K03470; EC 3.1.26.4]
* rnhC (DR75_329): ribonuclease HIII [K03471; EC 3.1.26.4]
* polA (DR75_2815): DNA polymerase I [K02335; EC 2.7.7.7]
* ligA (DR75_2679): DNA ligase, NAD-dependent [K01972; EC 6.5.1.2]
